Aminosugar metabolism in Salmonella enterica subsp enterica serovar Agona str SH11G1113
Subsystem of AGORA2 Salmonella enterica subsp enterica serovar Agona str SH11G1113, a genome-scale metabolic model of Salmonella enterica subsp enterica serovar Agona str SH11G1113, version 2.01. It holds 20 reactions and 36 genes.

- N-acetylneuraminate → N-acetyl-D-mannosamine + Pyruvate in the cytosol. N-Acetylneuraminate lyase (EC 4.1.3.3), encoded by (WP_001029668.1 or F434_RS35930) or (WP_001029668.1 or F434_RS35930).
- N-acetyl-D-mannosamine + ATP → N-acetyl-D-mannosamine 6-phosphate(2-) + ADP + H+ in the cytosol. N-Acetyl-D-Mannosamine Kinase (EC 2.7.1.60), encoded by WP_000208983.1 or F434_RS35945.
- N-acetyl-D-mannosamine 6-phosphate(2-) ⇌ N-acetyl-D-glucosamine 6-phosphate(2-) in the cytosol. N-acetylmannosamine 6-phosphate epimerase (EC 5.1.3.9), encoded by WP_000054439.1 or F434_RS35940.
- N-acetyl-D-glucosamine 6-phosphate(2-) ⇌ N-Acetyl-D-glucosamine 1-phosphate in the cytosol. Phosphoacetylglucosamine Mutase (EC 5.4.2.3), encoded by F434_RS30460 or WP_000816454.1.
- N-Acetyl-D-glucosamine 1-phosphate + H+ + UTP → Diphosphate + UDP-N-acetyl-alpha-D-glucosamine(2-) in the cytosol. UDP-N-Acetylglucosamine Diphosphorylase (EC 2.7.7.23), encoded by 1263410.4.1374_5_4.peg.
- UDP-N-acetyl-alpha-D-glucosamine(2-) ⇌ UDP-N-acetyl-D-mannosamine in the cytosol. UDP-N-acetylglucosamine 2-epimerase (EC 5.1.3.14), encoded by F434_RS32040 or F434_RS26625 or WP_000866676.1_B or WP_000866676.1_A.
- H2O + 2 NAD+ + UDP-N-acetyl-D-mannosamine → 3 H+ + 2 NADH + UDP-N-acetyl-D-mannosaminouronate in the cytosol. UDP-N-acetyl-D-mannosamine oxidoreductase (EC 1.1.1.336), encoded by F434_RS26630 or WP_000011233.1_A or WP_000011233.1_B or F434_RS32035.
- H2O + UDP-N-acetyl-alpha-D-glucosamine(2-) ⇌ N-acetyl-D-mannosamine + H+ + UDP in the cytosol. UDP-N-acetyl-D-glucosamine 2-epimerase (Hydrolysis) (EC 3.2.1.183, 5.1.3.14, 5.1.3.7), encoded by WP_000866676.1_A or F434_RS32040 or F434_RS26625 or WP_000866676.1_B.
- N-acetyl-D-mannosamine + phosphate ⇌ N-acetyl-D-mannosamine 6-phosphate(2-) + H2O in the cytosol. N-Acetyl-D-mannosamine 6-phosphate hydrolase, encoded by WP_000830109.1.
- UDP-N-acetyl-alpha-D-glucosamine(2-) ⇌ UDP-N-acetyl-D-galactosamine(2-) in the cytosol. UDP-N-Acetylglucosamine 4-Epimerase (EC 5.1.3.7), encoded by F434_RS24850 or (F434_RS32935 or F434_RS24850 or WP_001265467.1 or F434_RS34635).
- (R)-3-Hydroxytetradecanoyl-[acyl-carrier protein] + UDP-N-acetyl-alpha-D-glucosamine(2-) ⇌ acyl carrier protein + UDP-3-O-(3-hydroxytetradecanoyl)-N-acetylglucosamine in the cytosol. UDP-N-acetylglucosamine acyltransferase (EC 2.3.1.129), encoded by WP_000565950.1 or F434_RS31585.
- Phosphoenolpyruvate + UDP-N-acetyl-alpha-D-glucosamine(2-) ⇌ phosphate + UDP-N-acetyl-3-O-(1-carboxyvinyl)-D-glucosamine in the cytosol. UDP-N-acetylglucosamine 1-carboxyvinyltransferase (EC 2.5.1.7), encoded by WP_000357288.1 or F434_RS36090.
- N-acetyl-D-glucosamine 6-phosphate(2-) + H2O → Acetate + D-Glucosamine 6-phosphate in the cytosol. N-Acetylglucosamine-6-Phosphate Deacetylase (EC 3.5.1.25), encoded by F434_RS24600 or WP_000271186.1.
- D-Glucosamine 6-phosphate + H2O → D-Fructose 6-phosphate + Ammonium in the cytosol. Glucosamine-6-Phosphate Deaminase (EC 3.5.99.6), encoded by F434_RS24595 or WP_001237059.1.
- D-Fructose 6-phosphate + L-glutamine → D-Glucosamine 6-phosphate + L-glutamate in the cytosol. Glutamine-Fructose-6-Phosphate Transaminase (EC 2.6.1.16), encoded by 1263410.4.1375.peg.
- N,N-diacetylchitobiose + H2O ⇌ 2 N-acetyl-D-glucosamine in the cytosol. Hexosaminidase (EC 3.2.1.52), encoded by WP_000529340.1.
- N-acetyl-D-glucosamine + ATP → N-acetyl-D-glucosamine 6-phosphate(2-) + ADP + H+ in the cytosol. N-Acetylglucosamine Kinase (EC 2.7.1.59), no gene assigned.
- CDPglucose → CDP-4-dehydro-6-deoxy-D-glucose + H2O in the cytosol. CDPglucose 4,6-hydro-lyase (EC 4.2.1.45), encoded by (F434_RS32945 or F434_RS34625) or (F434_RS24780 or WP_001747424.1).
- UDP-glucosamine ⇌ UDP-galactosamine in the cytosol. UDPglucosamine 4-epimerase, encoded by F434_RS24850 or WP_001265467.1 or F434_RS32935 or F434_RS34635.
- ATP + D-Glucosamine → ADP + D-Glucosamine 6-phosphate + H+ in the cytosol. Hexokinase (D-Glucosamine:ATP) (EC 2.7.1.1, 2.7.1.8), no gene assigned.